EMBL GEMs Parabacteroides distasonis ATCC 8503: Nitrogen metabolism
Organism: Parabacteroides distasonis ATCC 8503
6 reactions and 6 genes.
The model file names no subsystems; reactions are grouped by the subsystem or pathway that their identifiers have in BiGG, VMH, KEGG or MetaCyc, so a group may be only a fragment of its pathway.

- Agmatine + H2O => H+ + Ammonium + N-Carbamoylputrescine in the cytosol. Agmatine deaminase (EC 3.5.3.12), encoded by WP_011966340.1.
- 2 H+ + 2 H2O + N-Carbamoylputrescine => Bicarbonate + Ammonium + Putrescine in the cytosol. N-carbamoylputrescine amidohydrolase, encoded by WP_011966339.1.
- Allantoin + H2O => Allantoate + H+ in the cytosol. Allantoinase (EC 3.5.2.5), encoded by WP_011966389.1.
- CO2 + 5,10-Methylenetetrahydrofolate + NADH + Ammonium => Glycine + NAD+ + 5,6,7,8-Tetrahydrofolate in the cytosol. GLYCL 2 (EC 2.1.2.10), encoded by WP_011965962.1.
- 2 H+ + 2 Nitric oxide + 2 Rubredoxin reduced => H2O + Nitrous oxide + 2 Rubredoxin oxidized in the cytosol. Nitric oxide reductase (rubredoxin), encoded by FQN59_RS18875 [WP_005856013_1] and WP_005859325.1.
- 2 H+ + H2O + (-)-Ureidoglycolate => CO2 + Glyoxylate + 2 Ammonium in the cytosol. Ureidoglycolate hydrolase (EC 3.5.3.19), no gene assigned.